# Metabolic pathways - Ectopseudomonas oleovorans (part 7 of 8)
KEGG pathway ppse01100
Organism: Ectopseudomonas oleovorans (Prokaryotes > Bacteria > other Gammaproteobacteria > Ectopseudomonas)
Derived from the reference map by orthology, which does not show that the pathway is active here.

Further reactions
- Folate <=> Tetrahydrofolate. Tetrahydrofolate + 2 NADP+ <=> Folate + 2 NADPH + 2 H+ (R00940, EC 1.5.1.3). Catalysed by dihydrofolate reductase: folA2.
- Dihydrofolate <=> Folate. Dihydrofolate + NADP+ <=> Folate + NADPH + H+ (R02236, EC 1.5.1.3). Catalysed by dihydrofolate reductase: folA2.
- Thiosulfate <=> Sulfite. Thiosulfate + Cyanide ion <=> Sulfite + Thiocyanate (R01931, EC 2.8.1.1). Catalysed by thiosulfate/3-mercaptopyruvate sulfurtransferase: rhdA, BN5_1602; thiosulfate sulfurtransferase: glpE (BN5_3775); thiosulfate sulfurtransferase: BN5_2242.
- P1,P4-Bis(5'-adenosyl)tetraphosphate <=> ADP. P1,P4-Bis(5'-adenosyl)tetraphosphate + H2O <=> 2 ADP (R00125, EC 3.6.1.41). Catalysed by bis(5'-nucleosyl)-tetraphosphatase (symmetrical): apaH3 (BN5_3774).
- AMP <=> Adenine. AMP + H2O <=> Adenine + D-Ribose 5-phosphate (R00182, EC 3.2.2.4). Catalysed by AMP nucleosidase: BN5_0779; pyrimidine/purine-5'-nucleotide nucleosidase: BN5_0324.
- Adenosine <=> Adenine. Adenosine + Orthophosphate <=> Adenine + alpha-D-Ribose 1-phosphate (R01561, EC 2.4.2.1). Catalysed by purine-nucleoside/S-methyl-5'-thioadenosine phosphorylase / adenosine deaminase: BN5_3410; purine/pyrimidine-nucleoside phosphorylase: BN5_2188.
- AMP <=> Adenine. AMP + Diphosphate <=> Adenine + 5-Phospho-alpha-D-ribose 1-diphosphate (R00190, EC 2.4.2.7). Catalysed by adenine phosphoribosyltransferase: apt (BN5_2457).
- ATP <=> AMP. ATP + H2O <=> AMP + Diphosphate (R00087, EC 3.6.1.9). Catalysed by nucleoside triphosphate diphosphatase: mazG.
- ATP <=> 3',5'-Cyclic AMP. ATP <=> 3',5'-Cyclic AMP + Diphosphate (R00089, EC 4.6.1.1). Catalysed by adenylate cyclase: BN5_2484; adenylate cyclase, class 1: cyaA.
- 3',5'-Cyclic AMP <=> AMP. 3',5'-Cyclic AMP + H2O <=> AMP (R00191, EC 3.1.4.53). Catalysed by 3',5'-cyclic-AMP phosphodiesterase: icc (BN5_0492).
- dATP <=> dADP. dATP + Pyruvate <=> dADP + Phosphoenolpyruvate (R01138, EC 2.7.1.40). Catalysed by pyruvate kinase: pykA.
- dADP <=> dAMP. ATP + dAMP <=> ADP + dADP (R01547, EC 2.7.4.3). Catalysed by adenylate kinase: adk.
- dAMP <=> Deoxyadenosine. dAMP + H2O <=> Deoxyadenosine + Orthophosphate (R02088, EC 3.1.3.5). Catalysed by 5'-nucleotidase: BN5_2150, BN5_3392; 5'/3'-nucleotidase: surE; 5'-nucleotidase / UDP-sugar diphosphatase: BN5_3390.
- Methanesulfonic acid <=> Sulfite. Methanesulfonic acid + NADH + H+ + Oxygen <=> Formaldehyde + NAD+ + Sulfite + H2O (R09513, EC 1.14.13.111). Catalysed by toluene monooxygenase electron transfer component: BN5_3604.
- Methanesulfonic acid <=> Sulfite. Methanesulfonic acid + Reduced FMN + Oxygen <=> FMN + Sulfite + H2O + Formaldehyde (R10206, EC 1.14.14.34, 1.14.14.5). Catalysed by FMN reductase: ssuE (BN5_4164); alkanesulfonate monooxygenase: ssuD (BN5_4162).
- L-Methionine <=> L-Methionine S-oxide. L-Methionine + Thioredoxin disulfide + H2O <=> L-Methionine S-oxide + Thioredoxin (R02025, EC 1.8.4.14). Catalysed by L-methionine (R)-S-oxide reductase: BN5_2532.
- Cob(I)yrinate a,c diamide <=> Adenosyl cobyrinate a,c diamide. Cob(I)yrinate a,c diamide + ATP <=> Adenosyl cobyrinate a,c diamide + Triphosphate (R05220, EC 2.5.1.17). Catalysed by cob(I)alamin adenosyltransferase: BN5_3447; cob(I)alamin adenosyltransferase: cobO.
- 1-(5'-Phosphoribosyl)-5-amino-4-imidazolecarboxamide <=> 5-Amino-4-imidazolecarboxyamide. 1-(5'-Phosphoribosyl)-5-amino-4-imidazolecarboxamide + Diphosphate <=> 5-Amino-4-imidazolecarboxyamide + 5-Phospho-alpha-D-ribose 1-diphosphate (R04378, EC 2.4.2.7). Catalysed by adenine phosphoribosyltransferase: apt.
- Hypoxanthine <=> Adenine. Adenine + H2O <=> Hypoxanthine + Ammonia (R01244, EC 3.5.4.2). Catalysed by adenine deaminase: add (BN5_0828).
- IMP <=> Hypoxanthine. IMP + Diphosphate <=> Hypoxanthine + 5-Phospho-alpha-D-ribose 1-diphosphate (R01132, EC 2.4.2.8). Catalysed by hypoxanthine phosphoribosyltransferase: BN5_3435.
- Dimethylallyl diphosphate <=> tRNA containing 6-isopentenyladenosine. Dimethylallyl diphosphate + tRNA adenine <=> Diphosphate + tRNA containing 6-isopentenyladenosine (R01122, EC 2.5.1.75). Catalysed by tRNA dimethylallyltransferase: miaA (BN5_0520).
- 3-Methyl-2-oxobutanoic acid <=> L-Valine. L-Valine + Pyruvate <=> 3-Methyl-2-oxobutanoic acid + L-Alanine (R01215, EC 2.6.1.66). Catalysed by alanine-synthesizing transaminase: aat3.
- 3-Methyl-2-oxobutanoic acid <=> L-Valine. L-Valine + H2O + NAD+ <=> 3-Methyl-2-oxobutanoic acid + Ammonia + NADH + H+ (R01434, EC 1.4.1.9). Catalysed by leucine dehydrogenase: ldh (BN5_1212).
- (S)-3-Methyl-2-oxopentanoic acid <=> L-Isoleucine. L-Isoleucine + NAD+ + H2O <=> (S)-3-Methyl-2-oxopentanoic acid + Ammonia + NADH + H+ (R02196, EC 1.4.1.9). Catalysed by leucine dehydrogenase: ldh.
- D-Fructose 1-phosphate <=> Glycerone phosphate. D-Fructose 1-phosphate <=> Glycerone phosphate + D-Glyceraldehyde (R02568, EC 4.1.2.13). Catalysed by fructose-bisphosphate aldolase, class II: fbaA.
- D-Fructose 1-phosphate <=> D-Fructose 1,6-bisphosphate. ATP + D-Fructose 1-phosphate <=> ADP + D-Fructose 1,6-bisphosphate (R13203, EC 2.7.1.56). Catalysed by 1-phosphofructokinase: fruK (BN5_0684).
- D-Fructose <=> D-Fructose 1-phosphate. Protein N(pi)-phospho-L-histidine + D-Fructose <=> Protein histidine + D-Fructose 1-phosphate (R03232, EC 2.7.1.202). Catalysed by fructose PTS system EIIBC or EIIC component: fruA (BN5_0685).
- alpha-D-Glucose <=> beta-D-Glucose (R01602, EC 5.1.3.3). Catalysed by aldose 1-epimerase: BN5_1157.
- beta-D-Glucose <=> beta-D-Glucose 6-phosphate. ATP + beta-D-Glucose <=> ADP + beta-D-Glucose 6-phosphate (R01600, EC 2.7.1.2). Catalysed by glucokinase: glk.
- CTP <=> CMP. CTP + H2O <=> CMP + Diphosphate (R00515, EC 3.6.1.9, 3.6.1.-). Catalysed by nucleoside triphosphate diphosphatase: mazG; nucleoside triphosphate pyrophosphatase: BN5_0733.
- CMP <=> Cytosine. CMP + H2O <=> Cytosine + D-Ribose 5-phosphate (R00510, EC 3.2.2.10). Catalysed by pyrimidine/purine-5'-nucleotide nucleosidase: BN5_0324.
- CMP <=> Cytidine. CMP + H2O <=> Cytidine + Orthophosphate (R00511, EC 3.1.3.5). Catalysed by 5'-nucleotidase: BN5_2150, BN5_3392; 5'/3'-nucleotidase: surE; 5'-nucleotidase / UDP-sugar diphosphatase: BN5_3390.
- Uracil <=> Cytosine. Cytosine + H2O <=> Uracil + Ammonia (R00974, EC 3.5.4.1). Catalysed by cytosine/creatinine deaminase: codA (BN5_2882).
- Cytidine <=> Cytosine. Cytidine + Orthophosphate <=> Cytosine + alpha-D-Ribose 1-phosphate (R02296, EC 2.4.2.2). Catalysed by purine/pyrimidine-nucleoside phosphorylase: BN5_2188.
- CDP <=> CMP. ATP + CMP <=> ADP + CDP (R00512, EC 2.7.4.25). Catalysed by CMP/dCMP kinase: cmk (BN5_1681).
- dCTP <=> dUTP. dCTP + H2O <=> dUTP + Ammonia (R02325, EC 3.5.4.13). Catalysed by dCTP deaminase: dcd (BN5_2967).
- dUDP <=> dUMP. ATP + dUMP <=> ADP + dUDP (R02098, EC 2.7.4.9). Catalysed by dTMP kinase: tmk.
- D-Serine <=> Pyruvate. D-Serine <=> Pyruvate + Ammonia (R00221, EC 4.3.1.18). Catalysed by D-serine dehydratase: dsdA (BN5_1201).
- L-Serine <=> Dehydroalanine. L-Serine <=> Dehydroalanine + H2O (R00590, EC 4.3.1.17). Catalysed by L-serine dehydratase: sdaA.
- L-Serine <=> 5,10-Methylenetetrahydromethanopterin. L-Serine + 5,6,7,8-Tetrahydromethanopterin <=> 5,10-Methylenetetrahydromethanopterin + Glycine + H2O (R09099, EC 2.1.2.1). Catalysed by glycine hydroxymethyltransferase: glyA1, glyA3, glyA5, glyA7.
- D-Glycerate <=> 2-Hydroxy-3-oxopropanoate. D-Glycerate + NAD+ <=> 2-Hydroxy-3-oxopropanoate + NADH + H+ (R01745, EC 1.1.1.60). Catalysed by 2-hydroxy-3-oxopropionate reductase: glxR (BN5_2602).
- D-Glycerate <=> 2-Hydroxy-3-oxopropanoate. D-Glycerate + NADP+ <=> 2-Hydroxy-3-oxopropanoate + NADPH + H+ (R01747, EC 1.1.1.60). Catalysed by 2-hydroxy-3-oxopropionate reductase: glxR.
- N-Acetyl-D-glucosamine <=> N-Acetyl-alpha-D-glucosamine 1-phosphate. N-Acetyl-D-glucosamine + ATP <=> N-Acetyl-alpha-D-glucosamine 1-phosphate + ADP (R08968, EC 2.7.1.162, 2.7.1.-). Catalysed by N-acetylmuramate 1-kinase: BN5_3768.
- Chitobiose <=> N-Acetyl-D-glucosamine. Chitobiose + H2O <=> 2 N-Acetyl-D-glucosamine (R00022, EC 3.2.1.52). Catalysed by beta-N-acetylhexosaminidase: nagZ (BN5_1389).
- Uroporphyrinogen I <=> Coproporphyrinogen I. Uroporphyrinogen I <=> Coproporphyrinogen I + 4 CO2 (R04972, EC 4.1.1.37). Catalysed by uroporphyrinogen decarboxylase: hemE.
- Protoporphyrin <=> Magnesium protoporphyrin. ATP + Protoporphyrin + Magnesium cation + H2O <=> ADP + Orthophosphate + Magnesium protoporphyrin + 2 H+ (R03877, EC 6.6.1.1). Catalysed by magnesium chelatase subunit I: BN5_4396.
- Heme <=> Heme O. Heme + H2O + trans,trans-Farnesyl diphosphate <=> Heme O + Diphosphate (R07411, EC 2.5.1.141). Catalysed by heme o synthase: cyoE (BN5_0100).
- Heme O <=> Heme A. Heme O + H2O + 2 Acceptor <=> Heme A + 2 Reduced acceptor (R07412, EC 1.17.99.9). Catalysed by heme a synthase: ctaA (BN5_0099).
- Hydroxyproline <=> L-1-Pyrroline-3-hydroxy-5-carboxylate. Hydroxyproline + NAD+ <=> L-1-Pyrroline-3-hydroxy-5-carboxylate + NADH + H+ (R03291, EC 1.5.1.2). Catalysed by pyrroline-5-carboxylate reductase: proC.
- Hydroxyproline <=> L-1-Pyrroline-3-hydroxy-5-carboxylate. Hydroxyproline + NADP+ <=> L-1-Pyrroline-3-hydroxy-5-carboxylate + NADPH + H+ (R03293, EC 1.5.1.2). Catalysed by pyrroline-5-carboxylate reductase: proC.
- alpha-D-Ribose 1-phosphate <=> D-Ribose 5-phosphate (R01057, EC 5.4.2.2). Catalysed by phosphomannomutase / phosphoglucomutase: algC.
- UMP <=> UTP. UTP + H2O <=> UMP + Diphosphate (R00662, EC 3.6.1.9, 3.6.1.-). Catalysed by nucleoside triphosphate diphosphatase: mazG; nucleoside triphosphate pyrophosphatase: BN5_0733; UTP pyrophosphatase: BN5_0353.
- UMP <=> Uridine. UMP + H2O <=> Uridine + Orthophosphate (R00963, EC 3.1.3.5). Catalysed by 5'-nucleotidase: BN5_2150, BN5_3392; 5'/3'-nucleotidase: surE; 5'-nucleotidase / UDP-sugar diphosphatase: BN5_3390.
- UMP <=> Uracil. UMP + Diphosphate <=> Uracil + 5-Phospho-alpha-D-ribose 1-diphosphate (R00966, EC 2.4.2.9). Catalysed by uracil phosphoribosyltransferase: BN5_3436; pyrimidine operon attenuation protein / uracil phosphoribosyltransferase: pyrR (BN5_0304).
- UMP <=> Uracil. UMP + H2O <=> Uracil + D-Ribose 5-phosphate (R12955, EC 3.2.2.10). Catalysed by pyrimidine/purine-5'-nucleotide nucleosidase: BN5_0324.
- Riboflavin <=> FMN. FMN + H2O <=> Riboflavin + Orthophosphate (R00548, EC 3.1.3.102). Catalysed by FMN hydrolase / 5-amino-6-(5-phospho-D-ribitylamino)uracil phosphatase: BN5_0184.
- Thiamin diphosphate <=> Thiamin monophosphate. Thiamin diphosphate + H2O <=> Thiamin monophosphate + Orthophosphate (R00615, EC 3.6.1.-). Catalysed by ribosome biogenesis GTPase / thiamine phosphate phosphatase: rsgA.
- Thiamin diphosphate <=> Thiamin triphosphate. Thiamin diphosphate + ADP <=> Thiamin triphosphate + AMP (R11319, EC 2.7.4.3). Catalysed by adenylate kinase: adk.
- Inositol 1-phosphate <=> myo-Inositol. Inositol 1-phosphate + H2O <=> myo-Inositol + Orthophosphate (R01185, EC 3.1.3.25). Catalysed by myo-inositol-1(or 4)-monophosphatase: suhB.
- Menaquinone <=> Menaquinol. Menaquinone + H+ + NADH <=> Menaquinol + NAD+ (R02964, EC 1.6.5.2). Catalysed by NAD(P)H dehydrogenase (quinone): BN5_1523; NAD(P)H dehydrogenase (quinone): wrbA (BN5_2787).
- 2-Polyprenyl-6-methoxyphenol <=> 2-Polyprenyl-6-methoxy-1,4-benzoquinone. 2-Polyprenyl-6-methoxyphenol + Oxygen <=> 2-Polyprenyl-6-methoxy-1,4-benzoquinone + H2O (R08773, EC 1.14.13.-). Catalysed by 2-octaprenyl-6-methoxyphenol hydroxylase: ubiH.
- 2-Polyprenyl-6-methoxy-1,4-benzoquinone <=> 2-Polyprenyl-3-methyl-6-methoxy-1,4-benzoquinone. 2-Polyprenyl-6-methoxy-1,4-benzoquinone + S-Adenosyl-L-methionine <=> 2-Polyprenyl-3-methyl-6-methoxy-1,4-benzoquinone + S-Adenosyl-L-homocysteine (R08774). Catalysed by demethylmenaquinone methyltransferase / 2-methoxy-6-polyprenyl-1,4-benzoquinol methylase: ubiE.
- 2-Polyprenyl-3-methyl-6-methoxy-1,4-benzoquinone <=> 2-Polyprenyl-3-methyl-5-hydroxy-6-methoxy-1,4-benzoquinone. 2-Polyprenyl-3-methyl-6-methoxy-1,4-benzoquinone + Reduced acceptor + Oxygen <=> 2-Polyprenyl-3-methyl-5-hydroxy-6-methoxy-1,4-benzoquinone + Acceptor + H2O (R08775, EC 1.14.13.-). Catalysed by 3-demethoxyubiquinol 3-hydroxylase: BN5_3740.
- Links Ubiquinol and Ubiquinone. 2 Ubiquinol + Oxygen + 4 H+ <=> 2 Ubiquinone + 2 H2O + 4 H+ (R11325, EC 7.1.1.7). Catalysed by cytochrome bd ubiquinol oxidase subunit I: cioA1 (BN5_0627), cioA3 (BN5_1902), cioA5 (BN5_2522); cytochrome bd ubiquinol oxidase subunit II: cioB1 (BN5_0628), cioB3 (BN5_1903), cioB5 (BN5_2523).
- Carboxynorspermidine <=> Norspermidine. Carboxynorspermidine <=> Norspermidine + CO2 (R09082, EC 4.1.1.96). Catalysed by carboxynorspermidine decarboxylase: nspC (BN5_0984).
- meso-2,6-Diaminoheptanedioate <=> UDP-N-acetylmuramoyl-L-alanyl-gamma-D-glutamyl-meso-2,6-diaminopimelate. ATP + UDP-N-acetylmuramoyl-L-alanyl-D-glutamate + meso-2,6-Diaminoheptanedioate <=> ADP + Orthophosphate + UDP-N-acetylmuramoyl-L-alanyl-gamma-D-glutamyl-meso-2,6-diaminopimelate (R02788, EC 6.3.2.13). Catalysed by UDP-N-acetylmuramoyl-L-alanyl-D-glutamate--2,6-diaminopimelate ligase: murE (BN5_3467).
- UDP-N-acetylmuramoyl-L-alanyl-gamma-D-glutamyl-meso-2,6-diaminopimelate <=> UDP-N-acetylmuramoyl-L-alanyl-D-glutamyl-6-carboxy-L-lysyl-D-alanyl-D-alanine. ATP + UDP-N-acetylmuramoyl-L-alanyl-gamma-D-glutamyl-meso-2,6-diaminopimelate + D-Alanyl-D-alanine <=> ADP + Orthophosphate + UDP-N-acetylmuramoyl-L-alanyl-D-glutamyl-6-carboxy-L-lysyl-D-alanyl-D-alanine (R04617, EC 6.3.2.10). Catalysed by UDP-N-acetylmuramoyl-tripeptide--D-alanyl-D-alanine ligase: BN5_3466.
- UDP-N-acetylmuramoyl-L-alanyl-D-glutamyl-6-carboxy-L-lysyl-D-alanyl-D-alanine <=> Undecaprenyl-diphospho-N-acetylmuramoyl-L-alanyl-D-glutamyl-meso-2,6-diaminopimeloyl-D-alanyl-D-alanine. UDP-N-acetylmuramoyl-L-alanyl-D-glutamyl-6-carboxy-L-lysyl-D-alanyl-D-alanine + di-trans,poly-cis-Undecaprenyl phosphate <=> UMP + Undecaprenyl-diphospho-N-acetylmuramoyl-L-alanyl-D-glutamyl-meso-2,6-diaminopimeloyl-D-alanyl-D-alanine (R05630, EC 2.7.8.13). Catalysed by phospho-N-acetylmuramoyl-pentapeptide-transferase: mraY (BN5_3465).
- Undecaprenyl-diphospho-N-acetylmuramoyl-L-alanyl-D-glutamyl-meso-2,6-diaminopimeloyl-D-alanyl-D-alanine <=> Undecaprenyl-diphospho-N-acetylmuramoyl-(N-acetylglucosamine)-L-alanyl-D-glutamyl-meso-2,6-diaminopimeloyl-D-alanyl-D-alanine. Undecaprenyl-diphospho-N-acetylmuramoyl-L-alanyl-D-glutamyl-meso-2,6-diaminopimeloyl-D-alanyl-D-alanine + UDP-N-acetyl-alpha-D-glucosamine <=> Undecaprenyl-diphospho-N-acetylmuramoyl-(N-acetylglucosamine)-L-alanyl-D-glutamyl-meso-2,6-diaminopimeloyl-D-alanyl-D-alanine + UDP (R05032, EC 2.4.1.227). Catalysed by UDP-N-acetylglucosamine--N-acetylmuramyl-(pentapeptide) pyrophosphoryl-undecaprenol N-acetylglucosamine transferase: murG (BN5_3462).
- UDP-glucose <=> D-Glucose 1-phosphate. UDP-glucose + H2O <=> UMP + D-Glucose 1-phosphate (R00287, EC 3.6.1.9). Catalysed by nucleoside triphosphate diphosphatase: mazG.
- Cellobiose <=> D-Glucose. Cellobiose + H2O <=> 2 D-Glucose (R00306, EC 3.2.1.21). Catalysed by beta-glucosidase: bglX.
- Cellodextrin <=> Cellobiose. Cellodextrin + (n-2) H2O <=> (n-2) D-Glucose + Cellobiose (R02887, EC 3.2.1.21). Catalysed by beta-glucosidase: bglX.
- beta-D-Glucoside <=> D-Glucose. beta-D-Glucoside + H2O <=> D-Glucose + ROH (R03527, EC 3.2.1.21). Catalysed by beta-glucosidase: bglX.
- O-Succinyl-L-homoserine <=> L-Homocysteine. O-Succinyl-L-homoserine + Hydrogen sulfide <=> L-Homocysteine + Succinate (R01288, EC 2.5.1.-). Catalysed by O-succinylhomoserine sulfhydrylase: metZ (BN5_2375).
- cis-1,2-Dihydroxy-4-methylcyclohexa-3,5-diene-1-carboxylate <=> 4-Methylcatechol. cis-1,2-Dihydroxy-4-methylcyclohexa-3,5-diene-1-carboxylate + NADP+ <=> 4-Methylcatechol + CO2 + NADPH + H+ (R05293, EC 1.3.1.67). Catalysed by dihydroxycyclohexadiene carboxylate dehydrogenase: benD.
- (Indol-3-yl)acetamide <=> Indole-3-acetate. (Indol-3-yl)acetamide + H2O <=> Indole-3-acetate + Ammonia (R03096, EC 3.5.1.4). Catalysed by amidase: gatA3.
- 3-Indoleacetonitrile <=> Indole-3-acetate. 3-Indoleacetonitrile + 2 H2O <=> Indole-3-acetate + Ammonia (R03093, EC 3.5.5.1). Catalysed by nitrilase: merR1, NIT4, BN5_1925, NIT4B.
- 4-Hydroxybenzoyl-CoA <=> 4-Hydroxybenzoate. 4-Hydroxybenzoyl-CoA + H2O <=> 4-Hydroxybenzoate + CoA (R01301, EC 3.1.2.23). Catalysed by 4-hydroxybenzoyl-CoA thioesterase: BN5_3084.
- 3-Hydroxyanthranilate <=> Cinnavalininate. 2 3-Hydroxyanthranilate + 4 Oxygen <=> Cinnavalininate + 2 Superoxide + 2 Hydrogen peroxide + 2 H+ (R02670, EC 1.11.1.21). Catalysed by catalase-peroxidase: katG.
- Nicotinate D-ribonucleotide <=> Nicotinate. Nicotinate D-ribonucleotide + Diphosphate + ADP + Orthophosphate <=> Nicotinate + 5-Phospho-alpha-D-ribose 1-diphosphate + ATP + H2O + H+ (R01724, EC 6.3.4.21). Catalysed by nicotinate phosphoribosyltransferase: pncB (BN5_2965).
- Nicotinate <=> Nicotinamide. Nicotinamide + H2O <=> Nicotinate + Ammonia (R01268, EC 3.5.1.19). Catalysed by nicotinamidase/pyrazinamidase: BN5_2964.
- Nicotinate D-ribonucleotide <=> Deamino-NAD+. Deamino-NAD+ + H2O <=> AMP + Nicotinate D-ribonucleotide (R03004, EC 3.6.1.22, 3.6.1.9). Catalysed by NAD+ diphosphatase: nudC (BN5_2211); nucleoside triphosphate diphosphatase: mazG.
- Nicotinate D-ribonucleotide <=> Nicotinate D-ribonucleoside. Nicotinate D-ribonucleotide + H2O <=> Nicotinate D-ribonucleoside + Orthophosphate (R03346, EC 3.1.3.5). Catalysed by 5'-nucleotidase: BN5_2150, BN5_3392; 5'/3'-nucleotidase: surE; 5'-nucleotidase / UDP-sugar diphosphatase: BN5_3390.
- NAD+ <=> NADP+. ATP + NAD+ <=> ADP + NADP+ (R00104, EC 2.7.1.23). Catalysed by NAD+ kinase: ppnK (BN5_2742).
- NAD+ <=> NADP+. NADPH + NAD+ <=> NADP+ + NADH (R00112, EC 1.6.1.1). Catalysed by NAD(P) transhydrogenase: sthA (BN5_1402).
- NAD+ <=> Nicotinamide. NAD+ + Histone N6-acetyl-L-lysine + H2O <=> Nicotinamide + Histone-L-lysine + O-Acetyl-ADP-ribose + H+ (R10633, EC 2.3.1.286). Catalysed by NAD-dependent protein deacetylase/lipoamidase: BN5_0687.
- NAD+ <=> Nicotinamide. NAD+ + Protein N6-acetyl-L-lysine + H2O <=> Nicotinamide + Protein lysine + O-Acetyl-ADP-ribose + H+ (R10634, EC 2.3.1.286). Catalysed by NAD-dependent protein deacetylase/lipoamidase: BN5_0687.
- NAD+ <=> NADP+. NADPH + NAD+ + H+ <=> NADP+ + NADH + H+ (R13176, EC 7.1.1.1). Catalysed by proton-translocating NAD(P)+ transhydrogenase subunit alpha: pntA1 (BN5_4250), pntA3 (BN5_4251); proton-translocating NAD(P)+ transhydrogenase subunit beta: pntB (BN5_4252).
- dGDP <=> dGTP. dGTP + Pyruvate <=> dGDP + Phosphoenolpyruvate (R01858, EC 2.7.1.40). Catalysed by pyruvate kinase: pykA.
- dGDP <=> dGMP. ATP + dGMP <=> ADP + dGDP (R02090, EC 2.7.4.8). Catalysed by guanylate kinase: gmk.
- dCDP <=> dCMP. ATP + dCMP <=> ADP + dCDP (R01665, EC 2.7.4.25). Catalysed by CMP/dCMP kinase: cmk.
- 4-Methyl-2-oxopentanoate <=> L-Leucine. L-Leucine + H2O + NAD+ <=> 4-Methyl-2-oxopentanoate + Ammonia + NADH + H+ (R01088, EC 1.4.1.9). Catalysed by leucine dehydrogenase: ldh.
- L-Alanine <=> D-Alanine (R00401, EC 5.1.1.1). Catalysed by alanine racemase: dadX (BN5_0166), alr (BN5_0540).
- L-Citrulline <=> L-Arginine. L-Arginine + H2O <=> L-Citrulline + Ammonia (R00552, EC 3.5.3.6). Catalysed by arginine deiminase: BN5_3331.
- 4-Guanidinobutanamide <=> 4-Guanidinobutanoate. 4-Guanidinobutanamide + H2O <=> 4-Guanidinobutanoate + Ammonia (R03180, EC 3.5.1.4). Catalysed by amidase: gatA3.
- 4-Guanidinobutanal <=> 4-Guanidinobutanoate. 4-Guanidinobutanal + NAD+ + H2O <=> 4-Guanidinobutanoate + NADH + H+ (R03177, EC 1.2.1.54). Catalysed by 4-guanidinobutyraldehyde dehydrogenase / NAD-dependent aldehyde dehydrogenase: BN5_0159.
- Indole <=> L-Tryptophan. L-Serine + Indole <=> L-Tryptophan + H2O (R00674, EC 4.2.1.20). Catalysed by tryptophan synthase alpha chain: trpA; tryptophan synthase beta chain: trpB.
- Pyridoxal phosphate <=> Pyridoxamine phosphate. Pyridoxamine phosphate + H2O + Oxygen <=> Pyridoxal phosphate + Ammonia + Hydrogen peroxide (R00277, EC 1.4.3.5). Catalysed by pyridoxamine 5'-phosphate oxidase: pdxH.
- D-Gluconic acid <=> 6-Phospho-D-gluconate. ATP + D-Gluconic acid <=> ADP + 6-Phospho-D-gluconate (R01737, EC 2.7.1.12). Catalysed by gluconokinase: BN5_2171.
- O-Phospho-L-serine <=> L-Cysteine. O-Phospho-L-serine + Hydrogen sulfide <=> L-Cysteine + Orthophosphate (R07274, EC 2.5.1.47). Catalysed by cysteine synthase: cysK1, cysK3.
- Tryptamine <=> Indole-3-acetaldehyde. Tryptamine + H2O + Oxygen <=> Indole-3-acetaldehyde + Ammonia + Hydrogen peroxide (R02173, EC 1.4.3.4). Catalysed by monoamine oxidase: MaoA_B.
- Thymine <=> Thymidine. Thymidine + Orthophosphate <=> Thymine + 2-Deoxy-D-ribose 1-phosphate (R01570, EC 2.4.2.2). Catalysed by purine/pyrimidine-nucleoside phosphorylase: BN5_2188.
- dTTP <=> dTMP. dTTP + H2O <=> dTMP + Diphosphate (R11323, EC 3.6.1.9, 3.6.1.-). Catalysed by nucleoside triphosphate diphosphatase: mazG; nucleoside triphosphate pyrophosphatase: BN5_0733.
- dTMP <=> Thymine. dTMP + H2O <=> Thymine + 2-Deoxy-D-ribose 1-phosphate (R12956, EC 3.2.2.10). Catalysed by pyrimidine/purine-5'-nucleotide nucleosidase: BN5_0324.
- Thymidine <=> dTMP. dTMP + H2O <=> Thymidine + Orthophosphate (R01569, EC 3.1.3.5). Catalysed by 5'-nucleotidase: BN5_2150, BN5_3392; 5'/3'-nucleotidase: surE; 5'-nucleotidase / UDP-sugar diphosphatase: BN5_3390.
- Toluene <=> 4-Cresol. Toluene + NADH + H+ + Oxygen <=> 4-Cresol + NAD+ + H2O (R05666, EC 1.14.13.236). Catalysed by toluene monooxygenase electron transfer component: BN5_3604.
- 7,8-Diaminononanoate <=> 8-Amino-7-(carboxyamino)nonanoate. 7,8-Diaminononanoate + CO2 <=> 8-Amino-7-(carboxyamino)nonanoate (R12933, EC 6.3.3.3). Catalysed by dethiobiotin synthetase: bioD.
- 3-Hydroxypimeloyl-CoA <=> 3-Oxopimeloyl-CoA. 3-Hydroxypimeloyl-CoA + NAD+ <=> 3-Oxopimeloyl-CoA + NADH + H+ (R05305, EC 1.1.1.35). Catalysed by 3-hydroxyacyl-CoA dehydrogenase / enoyl-CoA hydratase / 3-hydroxybutyryl-CoA epimerase: BN5_2237; 3-hydroxyacyl-CoA dehydrogenase / enoyl-CoA hydratase / 3-hydroxybutyryl-CoA epimerase / enoyl-CoA isomerase: fadB.
- 3-Oxopimeloyl-CoA <=> Glutaryl-CoA. 3-Oxopimeloyl-CoA + CoA <=> Glutaryl-CoA + Acetyl-CoA (R05586, EC 2.3.1.16). Catalysed by acetyl-CoA acyltransferase: fadA.
- Biotin <=> Biotinyl-5'-AMP. ATP + Biotin <=> Diphosphate + Biotinyl-5'-AMP (R01074, EC 6.3.4.15). Catalysed by BirA family transcriptional regulator, biotin operon repressor / biotin---[acetyl-CoA-carboxylase] ligase: birA (BN5_3717).
- Biotinyl-5'-AMP <=> Holo-[carboxylase]. Biotinyl-5'-AMP + Apo-[carboxylase] <=> AMP + Holo-[carboxylase] (R05145, EC 6.3.4.15). Catalysed by BirA family transcriptional regulator, biotin operon repressor / biotin---[acetyl-CoA-carboxylase] ligase: birA.
- (S)-Allantoin <=> (R)(-)-Allantoin (R03925, EC 5.1.99.3). Catalysed by allantoin racemase: hyuE (BN5_1232).
- (S)-Ureidoglycine <=> (S)-Ureidoglycolate. (S)-Ureidoglycine + H2O <=> (S)-Ureidoglycolate + Ammonia (R05554, EC 3.5.3.26). Catalysed by (S)-ureidoglycine aminohydrolase: BN5_3034.
- (S)-Ureidoglycolate <=> Urea. (S)-Ureidoglycolate <=> Glyoxylate + Urea (R00776, EC 4.3.2.3). Catalysed by ureidoglycolate lyase: allA1 (BN5_0226), allA3 (BN5_2576).
- Urea-1-carboxylate <=> CO2. Urea-1-carboxylate + H2O <=> 2 CO2 + 2 Ammonia (R00005, EC 3.5.1.54). Catalysed by allophanate hydrolase: BN5_0595.
- Urea <=> HCO3-. Urea + 2 H2O <=> HCO3- + 2 Ammonia (R13420, EC 3.5.1.5). Catalysed by urease subunit alpha: ureC (BN5_0578); urease subunit beta: ureB (BN5_0579); urease subunit gamma: ureA (BN5_0581).
- HCO3- <=> CO2. HCO3- + H+ <=> CO2 + H2O (R10092, EC 4.2.1.1). Catalysed by carbonic anhydrase: cynT (BN5_4305).
- S-Adenosyl-L-homocysteine <=> S-Inosyl-L-homocysteine. S-Adenosyl-L-homocysteine + H2O <=> S-Inosyl-L-homocysteine + Ammonia (R00193, EC 3.5.4.28). Catalysed by 5-methylthioadenosine/S-adenosylhomocysteine deaminase: BN5_1672.
- Tetrahydrobiopterin <=> 4a-Hydroxytetrahydrobiopterin. L-Phenylalanine + Tetrahydrobiopterin + Oxygen <=> L-Tyrosine + 4a-Hydroxytetrahydrobiopterin (R07211, EC 1.14.16.1). Catalysed by phenylalanine-4-hydroxylase: phhA.
- 4a-Hydroxytetrahydrobiopterin <=> Dihydrobiopterin. 4a-Hydroxytetrahydrobiopterin <=> Dihydrobiopterin + H2O (R04734, EC 4.2.1.96). Catalysed by 4a-hydroxytetrahydrobiopterin dehydratase: phhB (BN5_1307).
- Tetrahydrobiopterin <=> 7,8-Dihydrobiopterin. Tetrahydrobiopterin + NADP+ <=> 7,8-Dihydrobiopterin + NADPH + H+ (R11765, EC 1.5.1.3). Catalysed by dihydrofolate reductase: folA2.
- O-Acetyl-L-serine <=> S-Sulfo-L-cysteine. O-Acetyl-L-serine + Thiosulfate <=> S-Sulfo-L-cysteine + Acetate (R03132, EC 2.5.1.144). Catalysed by S-sulfo-L-cysteine synthase (O-acetyl-L-serine-dependent): cysM1 (BN5_1558), cysM3 (BN5_1910).
- Naringenin <=> Naringenin 7-O-beta-D-glucoside. Naringenin 7-O-beta-D-glucoside + H2O <=> Naringenin + beta-D-Glucose (R13081, EC 3.2.1.21). Catalysed by beta-glucosidase: bglX.
- Tyramine <=> 4-Hydroxyphenylacetaldehyde. Tyramine + H2O + Oxygen <=> 4-Hydroxyphenylacetaldehyde + Ammonia + Hydrogen peroxide (R02382, EC 1.4.3.4). Catalysed by monoamine oxidase: MaoA_B.
- (S)-4-Hydroxymandelonitrile <=> Dhurrin. Dhurrin + H2O <=> (S)-4-Hydroxymandelonitrile + beta-D-Glucose (R10035, EC 3.2.1.21). Catalysed by beta-glucosidase: bglX.
- Reduced FMN <=> FMN. Reduced FMN + NADP+ <=> FMN + NADPH + H+ (R05706, EC 1.5.1.38). Catalysed by FMN reductase: ssuE.
- Reduced FMN <=> Dimethylbenzimidazole. Reduced FMN + Oxygen <=> Dimethylbenzimidazole + D-Erythrose 4-phosphate + H2O (R09083, EC 1.13.11.79). Catalysed by 5,6-dimethylbenzimidazole synthase: bluB (BN5_1585).
- Reduced FMN <=> Prenylated FMNH2. Dimethylallyl phosphate + Reduced FMN <=> Prenylated FMNH2 + Orthophosphate (R11225, EC 2.5.1.129). Catalysed by flavin prenyltransferase: BN5_3596.
- Formaldehyde <=> Formate. Formaldehyde + NAD+ + H2O <=> Formate + NADH + H+ (R00604, EC 1.2.1.46). Catalysed by glutathione-independent formaldehyde dehydrogenase: fdhA (BN5_3943).
- S-(Hydroxymethyl)glutathione <=> S-Formylglutathione. S-(Hydroxymethyl)glutathione + NAD+ <=> S-Formylglutathione + NADH + H+ (R06983, EC 1.1.1.284). Catalysed by S-(hydroxymethyl)glutathione dehydrogenase / alcohol dehydrogenase: adhC.
- S-Formylglutathione <=> Formate. S-Formylglutathione + H2O <=> Formate + Glutathione (R00527, EC 3.1.2.12). Catalysed by S-formylglutathione hydrolase: BN5_2808.
- Molybdoenzyme molybdenum cofactor <=> Guanylyl molybdenum cofactor. Molybdoenzyme molybdenum cofactor + GTP <=> Guanylyl molybdenum cofactor + Diphosphate (R11581, EC 2.7.7.77). Catalysed by molybdenum cofactor guanylyltransferase: mobA (BN5_1577).
- Molybdoenzyme molybdenum cofactor <=> Cytidylyl molybdenum cofactor. Molybdoenzyme molybdenum cofactor + CTP <=> Cytidylyl molybdenum cofactor + Diphosphate (R11582, EC 2.7.7.76). Catalysed by molybdenum cofactor cytidylyltransferase: BN5_3305.
- Ureidoacrylate <=> Aminoacrylate. Ureidoacrylate + H2O <=> Aminoacrylate + Carbamate (R09980, EC 3.5.1.110). Catalysed by ureidoacrylate peracid hydrolase: BN5_3190.
- Dopamine <=> 3,4-Dihydroxyphenylacetaldehyde. Dopamine + H2O + Oxygen <=> 3,4-Dihydroxyphenylacetaldehyde + Ammonia + Hydrogen peroxide (R04300, EC 1.4.3.4). Catalysed by monoamine oxidase: MaoA_B.
- 3-Methoxytyramine <=> 3-Methoxy-4-hydroxyphenylacetaldehyde. 3-Methoxytyramine + H2O + Oxygen <=> 3-Methoxy-4-hydroxyphenylacetaldehyde + Hydrogen peroxide + Ammonia (R04890, EC 1.4.3.4). Catalysed by monoamine oxidase: MaoA_B.
- 5-Oxoproline <=> L-Glutamate. ATP + 5-Oxoproline + 2 H2O <=> ADP + Orthophosphate + L-Glutamate (R00251, EC 3.5.2.9). Catalysed by 5-oxoprolinase (ATP-hydrolysing) subunit A: BN5_0698, BN5_3748.
- Propanoate <=> Propanoyl-CoA. ATP + Propanoate + CoA <=> AMP + Diphosphate + Propanoyl-CoA (R00925, EC 6.2.1.1). Catalysed by acetyl-CoA synthetase: acs, acsA.
- Propanoate <=> Propanoyl phosphate. ATP + Propanoate <=> ADP + Propanoyl phosphate (R01353, EC 2.7.2.1). Catalysed by acetate kinase: ackA1, ackA3.
- myo-Inositol 4-phosphate <=> myo-Inositol. myo-Inositol 4-phosphate + H2O <=> myo-Inositol + Orthophosphate (R01186, EC 3.1.3.25). Catalysed by myo-inositol-1(or 4)-monophosphatase: suhB.
- Agmatine <=> N-Carbamoylputrescine. Agmatine + H2O <=> N-Carbamoylputrescine + Ammonia (R01416, EC 3.5.3.12). Catalysed by agmatine deiminase: BN5_0257.
- N-Carbamoylputrescine <=> Putrescine. N-Carbamoylputrescine + H2O <=> Putrescine + CO2 + Ammonia (R01152, EC 3.5.1.53). Catalysed by N-carbamoylputrescine amidase: aguB (BN5_0258).
- 4-Aminobutyraldehyde <=> 4-Aminobutanoate. 4-Aminobutyraldehyde + NAD+ + H2O <=> 4-Aminobutanoate + NADH + H+ (R02549, EC 1.2.1.-). Catalysed by 4-guanidinobutyraldehyde dehydrogenase / NAD-dependent aldehyde dehydrogenase: BN5_0159.
- Putrescine <=> 4-Aminobutyraldehyde. Putrescine + Pyruvate <=> 4-Aminobutyraldehyde + L-Alanine (R08714, EC 2.6.1.113). Catalysed by putrescine---pyruvate transaminase: BN5_0264, BN5_2308.
- Carboxyspermidine <=> Spermidine. Carboxyspermidine <=> Spermidine + CO2 (R09081, EC 4.1.1.96). Catalysed by carboxynorspermidine decarboxylase: nspC.
- L-Noradrenaline <=> 3,4-Dihydroxymandelaldehyde. L-Noradrenaline + H2O + Oxygen <=> 3,4-Dihydroxymandelaldehyde + Ammonia + Hydrogen peroxide (R02532, EC 1.4.3.4). Catalysed by monoamine oxidase: MaoA_B.
- 3,4-Dihydroxymandelaldehyde <=> L-Adrenaline. L-Adrenaline + H2O + Oxygen <=> 3,4-Dihydroxymandelaldehyde + Methylamine + Hydrogen peroxide (R02919, EC 1.4.3.4). Catalysed by monoamine oxidase: MaoA_B.
- L-Metanephrine <=> 3-Methoxy-4-hydroxyphenylglycolaldehyde. L-Metanephrine + H2O + Oxygen <=> 3-Methoxy-4-hydroxyphenylglycolaldehyde + Hydrogen peroxide + Methylamine (R04894, EC 1.4.3.4). Catalysed by monoamine oxidase: MaoA_B.
- 3,4-Dihydroxymandelaldehyde <=> 3,4-Dihydroxyphenylethyleneglycol. 3,4-Dihydroxyphenylethyleneglycol + NAD+ <=> 3,4-Dihydroxymandelaldehyde + NADH + H+ (R04880, EC 1.1.1.1). Catalysed by S-(hydroxymethyl)glutathione dehydrogenase / alcohol dehydrogenase: adhC; alcohol dehydrogenase, propanol-preferring: adhA.
- L-Normetanephrine <=> 3-Methoxy-4-hydroxyphenylglycolaldehyde. L-Normetanephrine + H2O + Oxygen <=> 3-Methoxy-4-hydroxyphenylglycolaldehyde + Ammonia + Hydrogen peroxide (R04893, EC 1.4.3.4). Catalysed by monoamine oxidase: MaoA_B.
- Creatine <=> Sarcosine. Creatine + H2O <=> Sarcosine + Urea (R01566, EC 3.5.3.3). Catalysed by creatinase: pepQ (BN5_0137).
